One subsystem of Published model iSO783, a genome-scale metabolic model of Shewanella oneidensis MR-1: 27 reactions and 26 genes.
The model file names no subsystems; reactions are grouped by the subsystem or pathway that their identifiers have in BiGG, VMH, KEGG or MetaCyc, so a group may be only a fragment of its pathway.

1. Arabinose-5-phosphate isomerase, EC 5.3.1.13
   ru5p-D <=> ara5p  (cytoplasm)

2. Acetyl-CoA:acetoacetyl-CoA transferase, EC 2.8.3.8, 2.8.3.9
   acac + accoa => aacoa + ac  (cytoplasm)
   Genes: SO1891 and SO1892

3. Acetate-CoA ligase (ADP-forming), EC 6.2.1.13
   atp + coa + ppa => adp + pi + ppcoa  (cytoplasm)
   Genes: SO1900 or SO2743

4. 2-methylcitrate synthase, EC 2.3.3.5
   h2o + oaa + ppcoa => 2mcit + coa + h  (cytoplasm)
   Genes: SO0344

5. 2-methylcitrate dehydratase, EC 4.2.1.79
   2mcit => 2mcacn + h2o  (cytoplasm)
   Genes: SO0343

6. N-acetylglucosamine-6-phosphate deacetylase, EC 3.5.1.25
   acgam6p + h2o => ac + gam6p  (cytoplasm)
   Genes: SO3505

7. Glucosamine-6-phosphate deaminase, EC 3.5.99.6
   gam6p + h2o => f6p + nh4  (cytoplasm)
   Genes: SO3506

8. Amylomaltase (maltotriose), EC 2.4.1.25
   malt + malttr => glc-D + maltttr  (cytoplasm)
   Genes: SO1493

9. 1 4 alpha glucan branching enzyme
   atp + glc-D => adp + glycogen + h + pi  (cytoplasm)
   Genes: SO1494

10. Glucan 1 4 alpha glucosidase
   glycogen + h2o => glc-D  (cytoplasm)
   Genes: SO2459 or SO2213

11. Amylomaltase (maltotetraose), EC 2.4.1.25
   malt + maltttr => glc-D + maltpt  (cytoplasm)
   Genes: SO1493

12. Amylomaltase (maltopentaose), EC 2.4.1.25
   malt + maltpt => glc-D + malthx  (cytoplasm)
   Genes: SO1493

13. Amylomaltase (maltohexaose), EC 2.4.1.25
   malt + malthx => glc-D + malthp  (cytoplasm)
   Genes: SO1493

14. Deoxyribokinase, EC 2.7.1.15
   atp + drib => 2dr5p + adp + h  (cytoplasm)
   Genes: SO0810

15. Deoxyribose-phosphate aldolase, EC 4.1.2.4
   2dr5p => acald + g3p  (cytoplasm)
   Genes: SO1217

16. Aldehyde dehydrogenase (acetaldehyde, NAD), EC 1.2.1.3, 1.2.1.5
   acald + h2o + nad => ac + 2 h + nadh  (cytoplasm)
   Genes: SO4480

17. Phosphopentomutase 2 (deoxyribose), EC 5.4.2.7
   2dr1p <=> 2dr5p  (cytoplasm)
   Genes: SO1219

18. Galactokinase, EC 2.7.1.6
   atp + gal <=> adp + gal1p + h  (cytoplasm)
   Genes: SO0694

19. Glycerol kinase, EC 2.7.1.30
   atp + glyc => adp + glyc3p + h  (cytoplasm)
   Genes: SO4230

20. Glycerol-3-phosphate dehydrogenase (NADP), EC 1.1.1.94
   glyc3p + nadp <=> dhap + h + nadph  (cytoplasm)
   Genes: SO0053

21. 2-Oxobutanoate formate lyase, EC 2.3.1, 2.3.1.54
   2obut + coa => for + ppcoa  (cytoplasm)
   Genes: SO2912 and SO2913

22. Phosphoglycolate phosphatase, EC 3.1.3.18
   2pglyc + h2o => glyclt + pi  (cytoplasm)
   Genes: SO0293

23. Phosphoglucomutase, EC 5.4.2.2, 5.4.2.5, 5.4.2.8
   g1p <=> g6p  (cytoplasm)
   Genes: SO2336

24. Phosphomannomutase, EC 5.4.2.8
   man1p <=> man6p  (cytoplasm)
   Genes: SO1755

25. Phosphopentomutase, EC 5.4.2, 5.4.2.2, 5.4.2.7
   r1p <=> r5p  (cytoplasm)
   Genes: SO1219

26. Ribokinase, EC 2.7.1.15
   atp + rib-D => adp + h + r5p  (cytoplasm)
   Genes: SO0810

27. UDPglucose 4-epimerase, EC 5.1.3.2
   udpg <=> udpgal  (cytoplasm)
   Genes: SO3173 or SO1664

Subsystem: Alternate Carbon Metabolism